Fructose and mannose metabolism in Lactiplantibacillus plantarum
Subsystem of Lactobacillus plantarum strain FlyG11.1.2 (Tjmoutinho/Lactobacillus), a genome-scale metabolic model of Lactiplantibacillus plantarum. It holds 9 reactions and 11 genes.
The model file names no subsystems; reactions are grouped by the subsystem or pathway that their identifiers have in BiGG, VMH, KEGG or MetaCyc, so a group may be only a fragment of its pathway.

1. D-sorbitol-6-phosphate:NAD 2-oxidoreductase (rxn03886_c), EC 1.1.1.140
   NAD + Sorbitol 6-phosphate ⇌ NADH + H+ + D-fructose-6-phosphate  (cytosol)
   Genes: 1590_._614_._peg_._3194 or 1590_._614_._peg_._3194

2. ATP:6-deoxy-L-galactose 1-phosphotransferase (rxn02262_c), EC 2.7.1.52
   ATP + L-Fucose ⇌ ADP + H+ + L-Fucose 1-phosphate  (cytosol)
   Genes: 1590_._614_._peg_._1384

3. ATP:D-fructose 1-phosphotransferase (rxn00627_c), EC 2.7.1.3
   ATP + D-Fructose ⇌ ADP + H+ + D-fructose-1-phosphate  (cytosol)
   Genes: 1590_._614_._peg_._2921

4. ATP:D-fructose-1-phosphate 6-phosphotransferase (rxn01492_c), EC 2.7.1.56
   ATP + D-fructose-1-phosphate ⇌ ADP + H+ + D-fructose-1,6-bisphosphate  (cytosol)
   Genes: 1590_._614_._peg_._1384 or 1590_._614_._peg_._3334

5. D-Fructose 1-phosphate D-glyceraldehyde-3-phosphate-lyase (rxn01870_c), EC 4.1.2.13
   D-fructose-1-phosphate ⇌ Glycerone-phosphate + D-Glyceraldehyde  (cytosol)
   Genes: 1590_._614_._peg_._1441

6. L-Rhamnulose-1-phosphate lactaldehyde-lyase (rxn01621_c), EC 4.1.2.19
   L-Rhamnulose 1-phosphate ⇌ Glycerone-phosphate + L-Lactaldehyde  (cytosol)
   Genes: 1590_._614_._peg_._3434 or (1590_._614_._peg_._3021 or 1590_._614_._peg_._3405)

7. ATP:D-glyceraldehyde 3-phosphotransferase (rxn00780_c), EC 2.7.1.28
   ATP + D-Glyceraldehyde ⇌ ADP + H+ + Glyceraldehyde3-phosphate  (cytosol)
   Genes: 1590_._614_._peg_._2095

8. L-Rhamnose ketol-isomerase (rxn01761_c), EC 5.3.1.14
   L-Rhamnose ⇌ L-Rhamnulose  (cytosol)
   Genes: 1590_._614_._peg_._3435 or 1590_._614_._peg_._3435

9. ATP:L-rhamnulose 1-phosphotransferase (rxn02161_c), EC 2.7.1.5
   ATP + L-Rhamnulose ⇌ ADP + H+ + L-Rhamnulose 1-phosphate  (cytosol)
   Genes: 1590_._614_._peg_._3437

Genes: 1590_._614_._peg_._2095, 1590_._614_._peg_._1384, 1590_._614_._peg_._3334, 1590_._614_._peg_._3437, 1590_._614_._peg_._3194, 1590_._614_._peg_._2921, 1590_._614_._peg_._1441, 1590_._614_._peg_._3435, 1590_._614_._peg_._3434, 1590_._614_._peg_._3021, 1590_._614_._peg_._3405